A KEGG organism pathway
Organism: Streptomyces sp. F41 (Prokaryotes > Bacteria > Actinomycetota > Streptomyces)
Projected from a reference pathway through KEGG orthologs, so not all of it need apply to this organism.
Only part of this genome's gene assignments is listed here.

Reactions
  Sulfate <=> Adenylyl sulfate. ATP + Sulfate <=> Diphosphate + Adenylyl sulfate (R00529, EC 2.7.7.4). Catalysed by sulfate adenylyltransferase subunit 2: cysD (WID27_07235).
  Adenylyl sulfate => 3'-Phosphoadenylyl sulfate. ATP + Adenylyl sulfate <=> ADP + 3'-Phosphoadenylyl sulfate (R00509, EC 2.7.1.25). Catalysed by adenylylsulfate kinase: cysC (WID27_07230).
  Dimethyl sulfone => Methanesulfonic acid. Dimethyl sulfone + 2 Reduced FMN + 2 Oxygen <=> Methanesulfonic acid + Formaldehyde + 2 FMN + 2 H2O (R10203, EC 1.14.14.35). Catalysed by dimethylsulfone monooxygenase: sfnG (WID27_30010).

Other genes on the map
  WID27_07245: aliphatic sulfonate ABC transporter substrate-binding protein [K15553]

This pathway is Sulfur metabolism - Streptomyces sp. F41.
KEGG pathway stfi00920
Class: Metabolism > Energy metabolism
